# Lipopolysaccharide biosynthesis - Helicobacter pylori G27
KEGG pathway hpg00540
Organism: Helicobacter pylori G27 (Prokaryotes > Bacteria > Campylobacterota > Helicobacter)
Derived from the reference map by orthology, which does not show that the pathway is active here.
Class: Metabolism > Glycan biosynthesis and metabolism

## KDO2-lipid A modification pathway (module M00867, complete in this genome)
Step 1: H. pylori KDO2-lipid A => 1-Dephospho-KDO2-lipid A. H. pylori KDO2-lipid A + H2O <=> 1-Dephospho-KDO2-lipid A + Orthophosphate (R12201, EC 3.1.3.-). Catalysed by lipid A 1-phosphatase: HPG27_20.
Step 2: 1-Dephospho-KDO2-lipid A => 1-PEtN-KDO2-lipid A. Phosphatidylethanolamine + 1-Dephospho-KDO2-lipid A <=> Diacylglycerol + 1-PEtN-KDO2-lipid A (R12202, EC 2.7.8.43). Catalysed by lipid A ethanolaminephosphotransferase: HPG27_21.
Step 3: 1-PEtN-KDO2-lipid A => 1-PEtN-KDO-lipid A. 1-PEtN-KDO2-lipid A + H2O <=> 1-PEtN-KDO-lipid A + 3-Deoxy-D-manno-octulosonate (R12219, EC 3.2.1.144). Catalysed by 3-deoxy-D-manno-octulosonic acid-hydrolase: HPG27_538; 3-deoxy-D-manno-octulosonic acid-hydrolase: HPG27_539.
Step 4: 1-PEtN-KDO-lipid A => 4'-Dephosphorylated 1-PEtN-KDO-lipid A. 1-PEtN-KDO-lipid A + H2O <=> 4'-Dephosphorylated 1-PEtN-KDO-lipid A + Orthophosphate (R12203, EC 3.1.3.-). Catalysed by lipid A 4'-phosphatase: HPG27_1517.
Step 5: 4'-Dephosphorylated 1-PEtN-KDO-lipid A => H. pylori KDO-lipid A. 4'-Dephosphorylated 1-PEtN-KDO-lipid A + H2O <=> H. pylori KDO-lipid A + (R)-3-(Tetradecanoyloxy)hexadecanoic acid (R12204, EC 3.1.1.-). Catalysed by lipid A 3-O-deacylase: HPG27_650.

## KDO2-lipid A biosynthesis, Raetz pathway, LpxL-LpxM type (module M00060, partly present)
Step 1: UDP-N-acetyl-alpha-D-glucosamine => UDP-3-O-(3-hydroxytetradecanoyl)-N-acetylglucosamine. (3R)-3-Hydroxytetradecanoyl-[acyl-carrier protein] + UDP-N-acetyl-alpha-D-glucosamine <=> Acyl-carrier protein + UDP-3-O-(3-hydroxytetradecanoyl)-N-acetylglucosamine (R04567, EC 2.3.1.129). Catalysed by UDP-N-acetylglucosamine acyltransferase: HPG27_1320.
Step 2: UDP-3-O-(3-hydroxytetradecanoyl)-N-acetylglucosamine => UDP-3-O-(3-hydroxytetradecanoyl)-D-glucosamine. UDP-3-O-(3-hydroxytetradecanoyl)-N-acetylglucosamine + H2O <=> UDP-3-O-(3-hydroxytetradecanoyl)-D-glucosamine + Acetate (R04587, EC 3.5.1.108). Catalysed by UDP-3-O-[3-hydroxymyristoyl] N-acetylglucosamine deacetylase: HPG27_376.
Step 3: UDP-3-O-(3-hydroxytetradecanoyl)-D-glucosamine => UDP-2,3-bis(3-hydroxytetradecanoyl)glucosamine. UDP-3-O-(3-hydroxytetradecanoyl)-D-glucosamine + (3R)-3-Hydroxytetradecanoyl-[acyl-carrier protein] <=> UDP-2,3-bis(3-hydroxytetradecanoyl)glucosamine + Acyl-carrier protein (R04550, EC 2.3.1.191). Catalysed by UDP-3-O-[3-hydroxymyristoyl] glucosamine N-acyltransferase: HPG27_180.
Step 4: UDP-2,3-bis(3-hydroxytetradecanoyl)glucosamine => Lipid X. UDP-2,3-bis(3-hydroxytetradecanoyl)glucosamine + H2O <=> UMP + Lipid X (R04549, EC 3.6.1.54). Catalysed by UDP-2,3-diacylglucosamine hydrolase: HPG27_1003.
Step 5: UDP-2,3-bis(3-hydroxytetradecanoyl)glucosamine + Lipid X => Lipid A disaccharide. UDP-2,3-bis(3-hydroxytetradecanoyl)glucosamine + Lipid X <=> UDP + Lipid A disaccharide (R04606, EC 2.4.1.182). Catalysed by lipid-A-disaccharide synthase: HPG27_821.
Step 6: Lipid A disaccharide => 2,3,2'3'-Tetrakis(3-hydroxytetradecanoyl)-D-glucosaminyl-1,6-beta-D-glucosamine 1,4'-bisphosphate. ATP + Lipid A disaccharide <=> ADP + 2,3,2'3'-Tetrakis(3-hydroxytetradecanoyl)-D-glucosaminyl-1,6-beta-D-glucosamine 1,4'-bisphosphate (R04657, EC 2.7.1.130). Catalysed by tetraacyldisaccharide 4'-kinase: HPG27_310.
Step 7: 2,3,2'3'-Tetrakis(3-hydroxytetradecanoyl)-D-glucosaminyl-1,6-beta-D-glucosamine 1,4'-bisphosphate => 3-Deoxy-D-manno-octulosonyl-lipid IV(A). 2,3,2'3'-Tetrakis(3-hydroxytetradecanoyl)-D-glucosaminyl-1,6-beta-D-glucosamine 1,4'-bisphosphate + CMP-3-deoxy-D-manno-octulosonate <=> 3-Deoxy-D-manno-octulosonyl-lipid IV(A) + CMP (R04658, EC 2.4.99.12). Catalysed by 3-deoxy-D-manno-octulosonic-acid transferase: HPG27_905.
Step 8: 3-Deoxy-D-manno-octulosonyl-lipid IV(A) => KDO2-lipid IVA. 3-Deoxy-D-manno-octulosonyl-lipid IV(A) + CMP-3-deoxy-D-manno-octulosonate <=> KDO2-lipid IVA + CMP (R05074, EC 2.4.99.13). Catalysed by 3-deoxy-D-manno-octulosonic-acid transferase: HPG27_905.
Step 9: KDO2-lipid IVA => Lauroyl-KDO2-lipid IV(A). Dodecanoyl-[acyl-carrier protein] + KDO2-lipid IVA <=> Lauroyl-KDO2-lipid IV(A) + Acyl-carrier protein (R05146, EC 2.3.1.241). Catalysed by Kdo2-lipid IVA lauroyltransferase/acyltransferase: HPG27_259.
Step 10: Lauroyl-KDO2-lipid IV(A) => KDO2-lipid A. Reaction R05075. No gene is listed for this step.

## Further reactions
  KDO2-lipid A => KDO2-lipid A 1-(2-aminoethyl diphosphate). Phosphatidylethanolamine + KDO2-lipid A <=> Diacylglycerol + KDO2-lipid A 1-(2-aminoethyl diphosphate) (R11555, EC 2.7.8.43). Catalysed by lipid A ethanolaminephosphotransferase: HPG27_21.
  KDO2-lipid A 1-(2-aminoethyl diphosphate) => KDO2-lipid A 1,4'-bis(2-aminoethyl diphosphate). Phosphatidylethanolamine + KDO2-lipid A 1-(2-aminoethyl diphosphate) <=> Diacylglycerol + KDO2-lipid A 1,4'-bis(2-aminoethyl diphosphate) (R11557, EC 2.7.8.43). Catalysed by lipid A ethanolaminephosphotransferase: HPG27_21.
  KDO2-lipid A => 3'-O-Deacylated KDO2-lipid A. KDO2-lipid A + H2O <=> 3'-O-Deacylated KDO2-lipid A + (R)-3-(Tetradecanoyloxy)tetradecanoic acid (R12196, EC 3.1.1.-). Catalysed by lipid A 3-O-deacylase: HPG27_650.
  Octadecanoyl-[acyl-carrier protein] + H. pylori KDO2-lipid IVA <=> Stearoyl-KDO2-lipid IVA + Acyl-carrier protein (R12193, EC 2.3.1.-). Catalysed by Kdo2-lipid IVA lauroyltransferase/acyltransferase: HPG27_259.
  Stearoyl-KDO2-lipid IVA => H. pylori KDO2-lipid A. Tetradecanoyl-[acp] + Stearoyl-KDO2-lipid IVA <=> H. pylori KDO2-lipid A + Acyl-carrier protein (R12194, EC 2.3.1.-). Catalysed by Kdo2-lipid IVA 3' secondary acyltransferase: HPG27_249.
  3-Deoxy-D-manno-octulosonyl-lipid IV(A) + CMP-3-deoxy-D-manno-octulosonate <=> Di[3-deoxy-D-manno-octulosonyl]-lipid IV(A) + CMP (R06285, EC 2.4.99.13). Catalysed by 3-deoxy-D-manno-octulosonic-acid transferase: HPG27_905.

## Other genes on the map
  HPG27_258: lipopolysaccharide heptosyltransferase-1 [K02841; EC 2.4.99.23]
  HPG27_1136: ADP-heptose-lpsheptosyltransferase II [K02843; EC 2.4.99.24]
  HPG27_1339: lipopolysaccharide1,2-glucosyltransferase [K03279; EC 2.4.1.58]
  rfaJ-1 (HPG27_146): lipopolysaccharide1,2-glycosyltransferase [K03279; EC 2.4.1.58]

## Modules complete in this genome
  KDO2-lipid A biosynthesis, Raetz pathway, non-LpxL-LpxM type (M00866)
  KDO2-lipid A modification pathway (M00867)
